Reactions with no subsystem in an organism or community that the file does not name
Subsystem of SRR9222294.asm1 (Gibbons-Lab/2021_microbiome_course_data), a genome-scale metabolic model of an organism or community that the file does not name. It holds 35 reactions and 24 genes.

- Nicotinamide adenine dinucleotide - reduced + Phenylacetaldehyde <-> Nicotinamide adenine dinucleotide + Phenylethyl alcohol in the cytosol. Aryl alcohol dehydrogenase, no gene assigned.
- N6 Acetyl LL 2 6 diaminoheptanedioate + H2O + H+ -> LL-2,6-Diaminoheptanedioate + Acetate in the cytosol. Acetyl diaminopimelate deacetylase, encoded by k79_41_3.
- O Acetyl L homoserine + L-Cysteine <-> Acetate + L-Cystathionine + H+ in the cytosol. Metb1 (rev), no gene assigned.
- 3'-Phosphoadenylylselenate + Reduced thioredoxin -> 2 H+ + Adenosine 3',5'-bisphosphate + Selenite + Oxidized thioredoxin in the cytosol. Phosphoadenylyl selenate reductase  thioredoxin, encoded by k79_184_9 or k79_79_62.
- 5-amino-1-(5-phospho-D-ribosyl)imidazole + ATP + CO2 + H2O -> 5-Carboxyamino-1-(5-phospho-D-ribosyl)imidazole + ADP + 2 H+ + Phosphate in the cytosol. Phosphoribosylaminoimidazole carboxylase, encoded by k79_51_77.
- 5-Carboxyamino-1-(5-phospho-D-ribosyl)imidazole -> 5-amino-1-(5-phospho-D-ribosyl)imidazole-4-carboxylate in the cytosol. Phosphoribosylaminoimidazole carboxymutase, encoded by k79_51_76.
- ATP + Ammonia + UTP -> ADP + CTP + H+ + Phosphate in the cytosol. CTP synthase (NH3), encoded by k79_107_1.
- 0.000223 10-Formyltetrahydrofolate + 0.513689 L-Alanine + 0.000223 S-Adenosyl-L-methionine + 0.295792 L-Arginine + 0.241055 L-Asparagine + 0.241055 L-Aspartate + 54.1248 ATP + 0.005205 Calcium + 0.005205 Chloride + 0.000576 Coenzyme A + 0.0001 Co2+ + 0.133508 CTP + 0.000709 Copper + 0.09158 L-Cysteine + 0.026166 DATP + 0.027017 DCTP + 0.027017 DGTP + 0.026166 DTTP + 0.000223 Flavin adenine dinucleotide oxidized + 0.006715 Fe2+ + 0.007808 Iron (Fe3+) + 0.26316 L-Glutamine + 0.26316 L-Glutamate + 0.612638 Glycine + 0.215096 GTP + 48.6015 H2O + 0.094738 L-Histidine + 0.290529 L-Isoleucine + 0.195193 Potassium + 0.450531 L-Leucine + 0.343161 L-Lysine + 0.153686 L-Methionine + 0.008675 Magnesium + 0.000223 5,10-Methylenetetrahydrofolate + 0.000691 Manganese + 0.0001 Menaquinol 8 + 0.001831 Nicotinamide adenine dinucleotide + 0.000447 Nicotinamide adenine dinucleotide phosphate + 0.185265 L-Phenylalanine + 0.221055 L-Proline + 0.000223 Pyridoxal 5'-phosphate + 0.000223 Riboflavin C17H20N4O6 + 0.215792 L-Serine + 0.004338 Sulfate + 0.000223 5,6,7,8-Tetrahydrofolate + 0.000223 Thiamine diphosphate + 0.253687 L-Threonine + 0.056843 L-Tryptophan + 0.137896 L-Tyrosine + 0.1 Undecaprenyl-diphospho-N-acetylmuramoyl-(N-acetylglucosamine)-L-ala-D-glu-meso-2,6-diaminopimeloyl-D-ala-D-ala + 0.144104 UTP + 0.423162 L-Valine + 0.000341 Zinc -> 53.95 ADP + 53.95 H+ + 53.9457 Phosphate + 0.773903 Diphosphate in the cytosol. Biomass reaction, no gene assigned.
- N2-Formyl-N1-(5-phospho-D-ribosyl)glycinamide + 2 H+ + 5,6,7,8-Tetrahydrofolate -> N1-(5-Phospho-D-ribosyl)glycinamide + H2O + 5,10-Methenyltetrahydrofolate in the cytosol. FGFT, encoded by k79_51_82.
- Fumarate + H+ + Nicotinamide adenine dinucleotide - reduced -> Nicotinamide adenine dinucleotide + Succinate in the cytosol. Fumarate reductase NADH, encoded by k79_25_10.
- D-Galactose <-> Alpha D galactose in the cytosol. Aldose 1 epimerase, no gene assigned.
- Alpha D galactose + ATP -> ADP + Alpha-D-Galactose 1-phosphate + H+ in the cytosol. Galactokinase, encoded by k79_24_47.
- ATP + L-Glutamate + Ammonia -> ADP + L-Glutamine + Phosphate in the cytosol. Glutamine synthetase, encoded by k79_41_31.
- ATP + L-Glutamate + TRNA (Glu) -> AMP + L-Glutamyl-tRNA(Glu) + Diphosphate in the cytosol. Glutamyl tRNA synthetase, encoded by k79_150_10.
- Glutaredoxin (oxidized) + 2 Reduced glutathione -> Glutaredoxin (reduced) + Oxidized glutathione in the cytosol. Glutaredoxin reductase (EC 1.8.4.2), no gene assigned. MetaNetX MNXR100431.
- H+ + Bicarbonate <-> Carbonic acid in the cytosol. Carboxylic acid dissociation, spontaneous (no gene). MetaNetX MNXR138494.
- H2O + 4 Porphobilinogen -> 4 H+ + Hydroxymethylbilane + 4 Ammonia in the cytosol. Hydroxymethylbilane synthase, encoded by k79_101_4.
- 2-C-methyl-D-erythritol 2,4-cyclodiphosphate + 2 Reduced ferredoxin + H+ -> 2 Oxidized ferredoxin + 1-hydroxy-2-methyl-2-(E)-butenyl 4-diphosphate + H2O in the cytosol. 2C-methyl-D-erythritol 2,4 cyclodiphosphate dehydratase (FRDX), encoded by k79_183_167.
- Hydrogen peroxide + H+ + Nicotinamide adenine dinucleotide - reduced -> 2 H2O + Nicotinamide adenine dinucleotide in the cytosol. NADH peroxidase (EC 1.11.1.1), encoded by k79_166_1 or (k79_114_63 and k79_80_155). Rhea 18509, 18510; KEGG R00090; MetaNetX MNXR101879.
- 6 Reduced ferredoxin + 7 H+ + Nitrite -> 6 Oxidized ferredoxin + 2 H2O + Ammonia in the cytosol. Ferredoxin-Nitrite Reductase, encoded by k79_25_4.
- H+ + Nicotinamide adenine dinucleotide - reduced + O2 -> Hydrogen peroxide + Nicotinamide adenine dinucleotide in the cytosol. NADH oxidase (EC 1.6.3.1, 1.6.3.3), encoded by k79_166_1 or k79_79_69 or (k79_24_40 and k79_24_41). Rhea 11264, 11265; KEGG R07171; MetaNetX MNXR102010.
- Farnesyl diphosphate + 4 Isopentenyl diphosphate -> All-trans-Heptaprenyl diphosphate + 4 Diphosphate in the cytosol. Prenyl transferase, encoded by k79_169_18.
- 3-Phosphohydroxypyruvate + L-Glutamate <-> 2-Oxoglutarate + O-Phospho-L-serine in the cytosol. Phosphoserine aminotransferase, encoded by k79_51_85.
- H2O + O-Phospho-L-serine -> Phosphate + L-Serine in the cytosol. O-phospho-L-serine phosphohydrolase, no gene assigned.
- L-Threonine -> 2-Oxobutanoate + H+ + Ammonia in the cytosol. L-threonine deaminase, encoded by k79_150_15.
- 4-Methyl-2-oxopentanoate + L-Tyrosine <-> 3-(4-Hydroxyphenyl)pyruvate + L-Leucine in the cytosol. Aromatic amino acid aminotransferase tyrosine, encoded by k79_145_121.
- (S)-3-Methyl-2-oxopentanoate + L-Tyrosine <-> 3-(4-Hydroxyphenyl)pyruvate + L-Isoleucine in the cytosol. Aromatic amino acid aminotransferase tyrosine, encoded by k79_145_121.
- Phenylpyruvate + L-Tyrosine <-> 3-(4-Hydroxyphenyl)pyruvate + L-Phenylalanine in the cytosol. Aromatic amino acid aminotransferase tyrosine, encoded by k79_145_121.
- Indolepyruvate + L-Tyrosine <-> 3-(4-Hydroxyphenyl)pyruvate + L-Tryptophan in the cytosol. Aromatic amino acid aminotransferase tyrosine, encoded by k79_145_121.
- Indolepyruvate + L-Phenylalanine <-> Phenylpyruvate + L-Tryptophan in the cytosol. Aromatic amino acid aminotransferase phenylalanine, encoded by k79_145_121.
- 4-Methyl-2-oxopentanoate + L-Phenylalanine <-> L-Leucine + Phenylpyruvate in the cytosol. Aromatic amino acid aminotransferase phenylalanine, encoded by k79_145_121.
- 4-Methyl-2-oxopentanoate + L-Tryptophan <-> Indolepyruvate + L-Leucine in the cytosol. Aromatic amino acid aminotransferase tryptophan, encoded by k79_145_121.
- (S)-3-Methyl-2-oxopentanoate + L-Tryptophan <-> L-Isoleucine + Indolepyruvate in the cytosol. Aromatic amino acid aminotransferase tryptophan, encoded by k79_145_121.
- (S)-3-Methyl-2-oxopentanoate + L-Phenylalanine <-> L-Isoleucine + Phenylpyruvate in the cytosol. Aromatic amino acid aminotransferase phenylalanine, encoded by k79_145_121.
- Chorismate + Ammonia -> Anthranilate + H2O + Pyruvate in the cytosol. Anthranilate synthase (NH3), no gene assigned.

Genes: k79_41_3, k79_184_9, k79_79_62, k79_51_77, k79_51_76, k79_107_1, k79_51_82, k79_25_10, k79_24_47, k79_41_31, k79_150_10, k79_101_4, k79_183_167, k79_166_1, k79_114_63, k79_80_155, k79_25_4, k79_79_69, k79_24_40, k79_24_41, k79_169_18, k79_51_85, k79_150_15, k79_145_121